Other glycan degradation - Streptococcus thermophilus LMD-9
KEGG pathway ste00511
Organism: Streptococcus thermophilus LMD-9 (Prokaryotes > Bacteria > Bacilli > Streptococcus)
Projected from a reference pathway through KEGG orthologs, so not all of it need apply to this organism.
Class: Metabolism > Glycan biosynthesis and metabolism

[Genes]
  STER_1366: Beta-galactosidase [K01190; EC 3.2.1.23]
